Reactions with no subsystem in an organism or community that the file does not name
Subsystem of AAA028I14 (joshamilton/Hamilton_acI_2017), a genome-scale metabolic model of an organism or community that the file does not name. It holds 149 reactions and 34 genes.

- met-L-ala-L <=> L-Alanine + L-Methionine in the cytosol. aminopeptidase, encoded by AAA028I14_CDS_1249.
- ala-L-Thr-L <=> L-Alanine + L-Threonine in the cytosol. aminopeptidase, encoded by AAA028I14_CDS_1249.
- ala-L-glu-L <=> L-Glutamate + L-Alanine in the cytosol. aminopeptidase, encoded by AAA028I14_CDS_1249.
- gly-glu-L <=> L-Glutamate + Glycine in the cytosol. aminopeptidase, encoded by AAA028I14_CDS_1249.
- gly-asp-L <=> Glycine + L-Aspartate in the cytosol. aminopeptidase (EC 3.4.13.18), encoded by AAA028I14_CDS_1249.
- Gly-Cys <=> Glycine + L-Cysteine in the cytosol. Gly-Cys aminopeptidase (EC 3.4.11.2), encoded by AAA028I14_CDS_1249.
- gly-asn-L <=> Glycine + L-Asparagine in the cytosol. aminopeptidase, encoded by AAA028I14_CDS_1249.
- Gly-Leu <=> Glycine + L-Leucine in the cytosol. Gly-Leu aminopeptidase (EC 3.4.11.2), encoded by AAA028I14_CDS_1249.
- L-alanylglycine <=> Glycine + L-Alanine in the cytosol. aminopeptidase (EC 3.4.13.18), encoded by AAA028I14_CDS_1249.
- Gly-Gln <=> Glycine + L-Glutamine in the cytosol. aminopeptidase (EC 3.4.13.18), encoded by AAA028I14_CDS_1249.
- Gly-Phe <=> Glycine + L-Phenylalanine in the cytosol. Gly-Phe aminopeptidase (EC 3.4.11.2), encoded by AAA028I14_CDS_1249.
- Gly-Tyr <=> Glycine + L-Tyrosine in the cytosol. Gly-Try aminopeptidase (EC 3.4.11.2), encoded by AAA028I14_CDS_1249.
- Gly-Met <=> Glycine + L-Methionine in the cytosol. aminopeptidase (EC 3.4.13.18), encoded by AAA028I14_CDS_1249.
- Ala-Gln <=> L-Alanine + L-Glutamine in the cytosol. aminopeptidase (EC 3.4.13.18), encoded by AAA028I14_CDS_1249.
- ala-L-asp-L <=> L-Alanine + L-Aspartate in the cytosol. aminopeptidase (EC 3.4.13.18), encoded by AAA028I14_CDS_1249.
- Ala-His <=> L-Alanine + L-Histidine in the cytosol. aminopeptidase (EC 3.4.13.18), encoded by AAA028I14_CDS_1249.
- 24 UDP-glucose + Isopentadecanoyllipoteichoic acid (n=24), linked, unsubstituted <=> 24 UDP + Isopentadecanoyllipoteichoic acid (n=24), linked, glucose substituted in the cytosol. isopentadecanoyl-lipoteichoic acid synthesis (n=24), linked, glucose substituted (EC 2.4.1.52), encoded by AAA028I14_CDS_477.
- 10-methyl-trans-undec-2-enoyl-ACP => 10-methyl-undecanoyl-ACP in the cytosol. 10-methyl-trans-undec-2-enoyl-ACP:NAD+ oxidoreductase (A-specific) (EC 1.3.1.0), encoded by AAA028I14_CDS_1151.
- Malonyl-acyl-carrierprotein- + 10-methyl-undecanoyl-ACP => ACP + 12-methyl-3-oxo-tridecanoyl-ACP in the cytosol. 10-methyl-undecanoyl-ACP:malonyl-[acyl-carrier-protein] C-acyltransferase (decarboxylating) (EC 2.3.1.0), encoded by unknown gene and AAA028I14_CDS_872.
- 12-methyl-3-oxo-tridecanoyl-ACP <=> 12-methyl-3-hydroxy-tridecanoyl-ACP in the cytosol. 12-methyl-3-oxo-tridecanoyl-ACP:NADP+ oxidoreductase (EC 1.1.1.0), encoded by AAA028I14_CDS_1150.
- 45 UDP-glucose + Prenol-45n teichoic acid <=> 45 UDP + Prenol-45n teichoic acid-glucose substituted in the cytosol. Poly(glycerol-phosphate) alpha-glucosyltransferase (EC 2.4.1.52), encoded by AAA028I14_CDS_477.
- hexadecanoyl-acp + Malonyl-acyl-carrierprotein- => ACP + 3-Oxooctodecanoyl-ACP in the cytosol. 3-Oxooctodecanoyl-ACP:malonyl-[acyl-carrier-protein] C-acyltransferase (decarboxylating) (EC 2.3.1.0), encoded by unknown gene and AAA028I14_CDS_872.
- 3-Oxooctodecanoyl-ACP <=> 3-Hydroxyoctodecanoyl-ACP in the cytosol. 3-Hydroxyoctodecanoyl-ACP:NADP+ oxidoreductase (EC 1.1.1.0), encoded by AAA028I14_CDS_1150.
- Undecaprenyl-diphospho-N-acetylmuramoyl--N-acetylglucosamine-L-ala-D-glu-meso-2-6-diaminopimeloyl-D-ala-D-ala + Peptidoglycan polymer (n-1 subunits) <=> Bactoprenyl diphosphate + Peptidoglycan polymer (n subunits) in the cytosol. Peptidoglycan subunit synthesis, encoded by AAA028I14_CDS_1468.
- H2S2O3 + O-Acetyl-L-serine + trdrd => Acetate + L-Cysteine + trdox in the cytosol. cysteine synthase (Thiosulfate) (EC 2.5.1.47, 2.5.1.49), encoded by AAA028I14_CDS_835.
- 12-methyl-trans-tetra-dec-2-enoyl-ACP => 12-methyl-tetra-decanoyl-ACP in the cytosol. 12-methyl-trans-tetra-dec-2-enoyl-ACP:NAD+ oxidoreductase (A-specific) (EC 1.3.1.0), encoded by AAA028I14_CDS_1151.
- Malonyl-acyl-carrierprotein- + 12-methyl-tetra-decanoyl-ACP => ACP + 14-methyl-3-oxo-hexa-decanoyl-ACP in the cytosol. 12-methyl-tetra-decanoyl-ACP:malonyl-[acyl-carrier-protein] C-acyltransferase (decarboxylating) (EC 2.3.1.0), encoded by unknown gene and AAA028I14_CDS_872.
- 14-methyl-3-oxo-hexa-decanoyl-ACP <=> 14-methyl-3-hydroxy-hexa-decanoyl-ACP in the cytosol. 14-methyl-3-oxo-hexa-decanoyl-ACP:NADP+ oxidoreductase (EC 1.1.1.0), encoded by AAA028I14_CDS_1150.
- 24 UDP-N-acetylglucosamine + Myristoyllipoteichoic acid (n=24), linked, unsubstituted <=> 24 UDP + Myristoyllipoteichoic acid (n=24), linked, N-acetyl-D-glucosamine in the cytosol. myristoyl-lipoteichoic acid synthesis (n=24), linked, N-acetylglucosamine substituted (EC 2.7.8.-), encoded by AAA028I14_CDS_938.
- fa3 => fa3coa in the cytosol. FACOAL150(ISO) (EC 6.2.1.3), encoded by AAA028I14_CDS_1279.
- fa3coa + 1-isopentadecanoyl-sn-glycerol 3-phosphate => 1,2-diisopentadecanoyl-sn-glycerol 3-phosphate in the cytosol. isopentadecanoyl-1-acylglycerol-3-phosphate O-acyltransferase (EC 2.3.1.51), encoded by AAA028I14_CDS_1258 or AAA028I14_CDS_1274 or AAA028I14_CDS_1368.
- Undecaprenyl-diphospho-N-acetylmuramoyl--N-acetylglucosamine-L-ala-D-glu-meso-2-6-diaminopimeloyl-D-ala-D-ala => Undecaprenyl-diphospho-N-acetylmuramoyl-(N-acetylglucosamine)-L-alanyl-D-glutaminyl-meso-2,6-diaminopimeloyl-D-alanyl-D-alanine in the cytosol. Undecaprenyl-diphospho-N-acetylmuramoyl-(N-acetylglucosamine)- (EC 6.3.1.2), encoded by AAA028I14_CDS_1261 or AAA028I14_CDS_837.
- 24 UDP-glucose + Anteisoheptadecanoyllipoteichoic acid (n=24), linked, unsubstituted <=> 24 UDP + Anteisoheptadecanoyllipoteichoic acid (n=24), linked, glucose substituted in the cytosol. anteisoheptadecanoyl-lipoteichoic acid synthesis (n=24), linked, glucose substituted (EC 2.4.1.52), encoded by AAA028I14_CDS_477.
- 24 UDP-N-acetylglucosamine + Anteisoheptadecanoyllipoteichoic acid (n=24), linked, unsubstituted <=> 24 UDP + Anteisoheptadecanoyllipoteichoic acid (n=24), linked, N-acetyl-D-glucosamine in the cytosol. anteisoheptadecanoyl-lipoteichoic acid synthesis (n=24), linked, N-acetylglucosamine substituted (EC 2.7.8.-), encoded by AAA028I14_CDS_938.
- trans-Octodec-2-enoyl-ACP => Octodecanoyl-ACP in the cytosol. trans-Octodec-2-enoyl-ACP:NAD+ oxidoreductase (A-specific) (EC 1.3.1.0), encoded by AAA028I14_CDS_1151.
- Malonyl-acyl-carrierprotein- + 2-methylbutyryl-ACP => ACP + 4-methyl-3-oxo-hexanoyl-ACP in the cytosol. 4-methyl-3-oxo-hexanoyl-ACP:malonyl-[acyl-carrier-protein] C-acyltransferase (decarboxylating) (EC 2.3.1.0), encoded by unknown gene and AAA028I14_CDS_872.
- 4-methyl-3-oxo-hexanoyl-ACP <=> 4-methyl-3-hydroxy-hexanoyl-ACP in the cytosol. 4-methyl-3-oxo-hexanoyl-ACP:NADP+ oxidoreductase (EC 1.1.1.0), encoded by AAA028I14_CDS_1150.
- 13-methyl-trans-tetra-dec-2-enoyl-ACP => 13-methyl-tetra-decanoyl-ACP in the cytosol. 13-methyl-trans-tetra-dec-2-enoyl-ACP:NAD+ oxidoreductase (A-specific) (EC 1.3.1.0), encoded by AAA028I14_CDS_1151.
- Malonyl-acyl-carrierprotein- + 13-methyl-tetra-decanoyl-ACP => ACP + 15-methyl-3-oxo-hexa-decanoyl-ACP in the cytosol. 13-methyl-tetra-decanoyl-ACP:malonyl-[acyl-carrier-protein] C-acyltransferase (decarboxylating) (EC 2.3.1.0), encoded by unknown gene and AAA028I14_CDS_872.
- 15-methyl-3-oxo-hexa-decanoyl-ACP <=> 15-methyl-3-hydroxy-hexa-decanoyl-ACP in the cytosol. 15-methyl-3-oxo-hexa-decanoyl-ACP:NADP+ oxidoreductase (EC 1.1.1.0), encoded by AAA028I14_CDS_1150.
- Octadecenoyl-ACP + 1-octadec-11-enoyl-sn-glycerol 3-phosphate => ACP + 1,2-dioctadec-11-enoyl-sn-glycerol 3-phosphate in the cytosol. 1-octadec-7-enoyl-sn-glycerol 3-phosphate O-acyltransferase (n-C18:1) (EC 2.3.1.51), encoded by AAA028I14_CDS_1258 or AAA028I14_CDS_1274 or AAA028I14_CDS_1368.
- 6-methyl-trans-oct-2-enoyl-ACP => 6-methyl-octanoyl-ACP in the cytosol. 6-methyl-trans-oct-2-enoyl-ACP:NAD+ oxidoreductase (A-specific) (EC 1.3.1.0), encoded by AAA028I14_CDS_1151.
- Malonyl-acyl-carrierprotein- + 6-methyl-octanoyl-ACP => ACP + 8-methyl-3-oxo-decanoyl-ACP in the cytosol. 6-methyl-octanoyl-ACP:malonyl-[acyl-carrier-protein] C-acyltransferase (decarboxylating) (EC 2.3.1.0), encoded by unknown gene and AAA028I14_CDS_872.
- 8-methyl-3-oxo-decanoyl-ACP <=> 8-methyl-3-hydroxy-decanoyl-ACP in the cytosol. 8-methyl-3-oxo-decanoyl-ACP:NADP+ oxidoreductase (EC 1.1.1.0), encoded by AAA028I14_CDS_1150.
- Myristoyl-CoA + 1-tetradecanoyl-sn-glycerol 3-phosphate => 1,2-ditetradecanoyl-sn-glycerol 3-phosphate in the cytosol. myristoyl-1-acylglycerol-3-phosphate O-acyltransferase (EC 2.3.1.51), encoded by AAA028I14_CDS_1258 or AAA028I14_CDS_1274 or AAA028I14_CDS_1368.
- 24 UDP-glucose + Anteisopentadecanoyllipoteichoic acid (n=24), linked, unsubstituted <=> 24 UDP + Anteisopentadecanoyllipoteichoic acid (n=24), linked, glucose substituted in the cytosol. anteisopentadecanoyl-lipoteichoic acid synthesis (n=24), linked, glucose substituted (EC 2.4.1.52), encoded by AAA028I14_CDS_477.
- Dodecanoyl-ACP + 1-dodecanoyl-sn-glycerol 3-phosphate => ACP + 1,2-didodecanoyl-sn-glycerol 3-phosphate in the cytosol. 1-tetradecanoyl-sn-glycerol 3-phosphate O-acyltransferase (n-C12:0) (EC 2.3.1.51), encoded by AAA028I14_CDS_1258 or AAA028I14_CDS_1274 or AAA028I14_CDS_1368.
- 10-methyl-trans-dodec-2-enoyl-ACP => 10-methyl-dodecanoyl-ACP in the cytosol. 10-methyl-trans-dodec-2-enoyl-ACP:NAD+ oxidoreductase (A-specific) (EC 1.3.1.0), encoded by AAA028I14_CDS_1151.
- Malonyl-acyl-carrierprotein- + 10-methyl-dodecanoyl-ACP => ACP + 12-methyl-3-oxo-tetra-decanoyl-ACP in the cytosol. 10-methyl-dodecanoyl-ACP:malonyl-[acyl-carrier-protein] C-acyltransferase (decarboxylating) (EC 2.3.1.0), encoded by unknown gene and AAA028I14_CDS_872.
- 12-methyl-3-oxo-tetra-decanoyl-ACP <=> 12-methyl-3-hydroxy-tetra-decanoyl-ACP in the cytosol. 12-methyl-3-oxo-tetra-decanoyl-ACP:NADP+ oxidoreductase (EC 1.1.1.0), encoded by AAA028I14_CDS_1150.
- Glycerophosphoglycerol => Glycerol-3-phosphate + Glycerol in the cytosol. Glycerophosphodiester phosphodiesterase (Glycerophosphoglycerol) (EC 3.1.4.46), encoded by AAA028I14_CDS_223.
- Glycerol-3-phosphate + CDP-1,2-diisoheptadecanoylglycerol <=> CMP + Diisoheptadecanoylphosphatidylglycerophosphate in the cytosol. isoheptadecanoyl-CDPdiacylglycerol:sn-glycerol-3-phosphate 3-phosphatidyltransferase (EC 2.7.8.5), encoded by AAA028I14_CDS_1381 or AAA028I14_CDS_1585 or AAA028I14_CDS_1219.
- Glycerol-3-phosphate + CDP-1,2-dihexadecanoylglycerol <=> CMP + Phosphatidylglycerophosphate dihexadecanoyl in the cytosol. Phosphatidylglycerol synthase (n-C16:0) (EC 2.7.8.5), encoded by AAA028I14_CDS_1381 or AAA028I14_CDS_1585 or AAA028I14_CDS_1219.
- Glycerol-3-phosphate + CDP-1,2-dianteisopentadecanoylglycerol <=> CMP + Dianteisopentadecanoylphosphatidylglycerophosphate in the cytosol. anteisopentadecanoyl-CDPdiacylglycerol:sn-glycerol-3-phosphate 3-phosphatidyltransferase (EC 2.7.8.5), encoded by AAA028I14_CDS_1381 or AAA028I14_CDS_1585 or AAA028I14_CDS_1219.
- Glycerol-3-phosphate + CDP-1,2-dioctadec-11-enoylglycerol <=> CMP + Phosphatidylglycerophosphate dioctadec-11-enoyl in the cytosol. Phosphatidylglycerol synthase (n-C18:1) (EC 2.7.8.5), encoded by AAA028I14_CDS_1381 or AAA028I14_CDS_1585 or AAA028I14_CDS_1219.
- Glycerol-3-phosphate + CDP-1,2-ditetradec-7-enoylglycerol <=> CMP + Phosphatidylglycerophosphate ditetradec-7-enoyl in the cytosol. Phosphatidylglycerol synthase (n-C14:1) (EC 2.7.8.5), encoded by AAA028I14_CDS_1381 or AAA028I14_CDS_1585 or AAA028I14_CDS_1219.
- Glycerol-3-phosphate + CDP-1,2-dioctadecanoylglycerol <=> CMP + Phosphatidylglycerophosphate dioctadecanoyl in the cytosol. Phosphatidylglycerol synthase (n-C18:0) (EC 2.7.8.5), encoded by AAA028I14_CDS_1381 or AAA028I14_CDS_1585 or AAA028I14_CDS_1219.
- Glycerol-3-phosphate + CDP-1,2-diisohexadecanoylglycerol <=> CMP + Diisohexadecanoylphosphatidylglycerophosphate in the cytosol. isohexadecanoyl-CDPdiacylglycerol:sn-glycerol-3-phosphate 3-phosphatidyltransferase (EC 2.7.8.5), encoded by AAA028I14_CDS_1381 or AAA028I14_CDS_1585 or AAA028I14_CDS_1219.
- Glycerol-3-phosphate + CDP-1,2-didodecanoylglycerol <=> CMP + Phosphatidylglycerophosphate didodecanoyl in the cytosol. Phosphatidylglycerol synthase (n-C12:0) (EC 2.7.8.5), encoded by AAA028I14_CDS_1381 or AAA028I14_CDS_1585 or AAA028I14_CDS_1219.
- Glycerol-3-phosphate + CDP-1,2-diisotetradecanoylglycerol <=> CMP + Diisotetradecanoylphosphatidylglycerophosphate in the cytosol. isotetradecanoyl-CDPdiacylglycerol:sn-glycerol-3-phosphate 3-phosphatidyltransferase (EC 2.7.8.5), encoded by AAA028I14_CDS_1381 or AAA028I14_CDS_1585 or AAA028I14_CDS_1219.
- Glycerol-3-phosphate + CDP-1,2-dihexadec-9-enoylglycerol <=> CMP + Phosphatidylglycerophosphate dihexadec-9-enoyl in the cytosol. Phosphatidylglycerol synthase (n-C16:1) (EC 2.7.8.5), encoded by AAA028I14_CDS_1381 or AAA028I14_CDS_1585 or AAA028I14_CDS_1219.
- Glycerol-3-phosphate + CDP-1,2-ditetradecanoylglycerol <=> CMP + Phosphatidylglycerophosphate ditetradecanoyl in the cytosol. Phosphatidylglycerol synthase (n-C14:0) (EC 2.7.8.5), encoded by AAA028I14_CDS_1381 or AAA028I14_CDS_1585 or AAA028I14_CDS_1219.
- Glycerol-3-phosphate + CDP-1,2-diisopentadecanoylglycerol <=> CMP + Diisopentadecanoylphosphatidylglycerophosphate in the cytosol. isopentadecanoyl-CDPdiacylglycerol:sn-glycerol-3-phosphate 3-phosphatidyltransferase (EC 2.7.8.5), encoded by AAA028I14_CDS_1381 or AAA028I14_CDS_1585 or AAA028I14_CDS_1219.
- Glycerol-3-phosphate + CDP-1,2-dianteisoheptadecanoylglycerol <=> CMP + Dianteisoheptadecanoylphosphatidylglycerophosphate in the cytosol. anteisoheptadecanoyl-CDPdiacylglycerol:sn-glycerol-3-phosphate 3-phosphatidyltransferase (EC 2.7.8.5), encoded by AAA028I14_CDS_1381 or AAA028I14_CDS_1585 or AAA028I14_CDS_1219.
- Palmitoyl-CoA + 1-hexadecanoyl-sn-glycerol 3-phosphate => 1,2-dihexadecanoyl-sn-glycerol 3-phosphate in the cytosol. palmitoyl-1-acylglycerol-3-phosphate O-acyltransferase (EC 2.3.1.51), encoded by AAA028I14_CDS_1258 or AAA028I14_CDS_1274 or AAA028I14_CDS_1368.
- 24 UDP-N-acetylglucosamine + Isohexadecanoyllipoteichoic acid (n=24), linked, unsubstituted <=> 24 UDP + Isohexadecanoyllipoteichoic acid (n=24), linked, N-acetyl-D-glucosamine in the cytosol. isohexadecanoyl-lipoteichoic acid synthesis (n=24), linked, N-acetylglucosamine substituted (EC 2.7.8.-), encoded by AAA028I14_CDS_938.
- 24 UDP-N-acetylglucosamine + Stearoyllipoteichoic acid (n=24), linked, unsubstituted <=> 24 UDP + Stearoyllipoteichoic acid (n=24), linked, N-acetyl-D-glucosamine in the cytosol. stearoyl-lipoteichoic acid synthesis (n=24), linked, N-acetylglucosamine substituted (EC 2.7.8.-), encoded by AAA028I14_CDS_938.
- fa6 => fa6coa in the cytosol. FACOAL160(ISO) (EC 6.2.1.3), encoded by AAA028I14_CDS_1279.
- fa6coa + 1-isohexadecanoyl-sn-glycerol 3-phosphate => 1,2-diisohexadecanoyl-sn-glycerol 3-phosphate in the cytosol. isohexadecanoyl-1-acylglycerol-3-phosphate O-acyltransferase (EC 2.3.1.51), encoded by AAA028I14_CDS_1258 or AAA028I14_CDS_1274 or AAA028I14_CDS_1368.
- 24 UDP-glucose + Palmitoyllipoteichoic acid (n=24), linked, unsubstituted <=> 24 UDP + Palmitoyllipoteichoic acid (n=24), linked, glucose substituted in the cytosol. palmitoyl-lipoteichoic acid synthesis (n=24), linked, glucose substituted (EC 2.4.1.52), encoded by AAA028I14_CDS_477.
- 7-methyl-trans-oct-2-enoyl-ACP => 7-methyl-octanoyl-ACP in the cytosol. 7-methyl-trans-oct-2-enoyl-ACP:NAD+ oxidoreductase (A-specific) (EC 1.3.1.0), encoded by AAA028I14_CDS_1151.
- Malonyl-acyl-carrierprotein- + 7-methyl-octanoyl-ACP => ACP + 9-methyl-3-oxo-decanoyl-ACP in the cytosol. 7-methyl-octanoyl-ACP:malonyl-[acyl-carrier-protein] C-acyltransferase (decarboxylating) (EC 2.3.1.0), encoded by unknown gene and AAA028I14_CDS_872.
- 9-methyl-3-oxo-decanoyl-ACP <=> 9-methyl-3-hydroxy-decanoyl-ACP in the cytosol. 9-methyl-3-oxo-decanoyl-ACP:NADP+ oxidoreductase (EC 1.1.1.0), encoded by AAA028I14_CDS_1150.
- 15-methyl-trans-hexa-dec-2-enoyl-ACP => 15-methyl-hexa-decanoyl-ACP in the cytosol. 15-methyl-trans-hexa-dec-2-enoyl-ACP:NAD+ oxidoreductase (A-specific) (EC 1.3.1.0), encoded by AAA028I14_CDS_1151.
- Dihydrolipoamide <=> Lipoamide in the cytosol. Dihydrolipoamide:NAD+ oxidoreductase (EC 1.8.1.4), encoded by AAA028I14_CDS_1250.
- trdrd => trdox in the cytosol. hydrogen peroxide reductase (thioredoxin) (EC 1.11.1.-), encoded by AAA028I14_CDS_1434.
- 4-methyl-trans-hex-2-enoyl-ACP => 4-methyl-hexanoyl-ACP in the cytosol. 4-methyl-trans-hex-2-enoyl-ACP:NAD+ oxidoreductase (A-specific) (EC 1.3.1.0), encoded by AAA028I14_CDS_1151.
- Malonyl-acyl-carrierprotein- + 4-methyl-hexanoyl-ACP => ACP + 6-methyl-3-oxo-octanoyl-ACP in the cytosol. 4-methyl-hexanoyl-ACP:malonyl-[acyl-carrier-protein] C-acyltransferase (decarboxylating) (EC 2.3.1.0), encoded by unknown gene and AAA028I14_CDS_872.
- 6-methyl-3-oxo-octanoyl-ACP <=> 6-methyl-3-hydroxy-octanoyl-ACP in the cytosol. 6-methyl-3-oxo-octanoyl-ACP:NADP+ oxidoreductase (EC 1.1.1.0), encoded by AAA028I14_CDS_1150.
- 24 UDP-glucose + Isohexadecanoyllipoteichoic acid (n=24), linked, unsubstituted <=> 24 UDP + Isohexadecanoyllipoteichoic acid (n=24), linked, glucose substituted in the cytosol. isohexadecanoyl-lipoteichoic acid synthesis (n=24), linked, glucose substituted (EC 2.4.1.52), encoded by AAA028I14_CDS_477.
- 24 UDP-glucose + Isotetradecanoyllipoteichoic acid (n=24), linked, unsubstituted <=> 24 UDP + Isotetradecanoyllipoteichoic acid (n=24), linked, glucose substituted in the cytosol. isotetradecanoyl-lipoteichoic acid synthesis (n=24), linked, glucose substituted (EC 2.4.1.52), encoded by AAA028I14_CDS_477.
- Palmitoyl-ACP + 1-hexadecanoyl-sn-glycerol 3-phosphate => ACP + 1,2-dihexadecanoyl-sn-glycerol 3-phosphate in the cytosol. 1-hexadecanoyl-sn-glycerol 3-phosphate O-acyltransferase (n-C16:0) (EC 2.3.1.51), encoded by AAA028I14_CDS_1258 or AAA028I14_CDS_1274 or AAA028I14_CDS_1368.
- 12-methyl-trans-tridec-2-enoyl-ACP => 12-methyl-tridecanoyl-ACP in the cytosol. 12-methyl-trans-tridec-2-enoyl-ACP:NAD+ oxidoreductase (A-specific) (EC 1.3.1.0), encoded by AAA028I14_CDS_1151.
- Malonyl-acyl-carrierprotein- + 12-methyl-tridecanoyl-ACP => ACP + 14-methyl-3-oxo-pentadecanoyl-ACP in the cytosol. 12-methyl-tridecanoyl-ACP:malonyl-[acyl-carrier-protein] C-acyltransferase (decarboxylating) (EC 2.3.1.0), encoded by unknown gene and AAA028I14_CDS_872.
- 14-methyl-3-oxo-pentadecanoyl-ACP <=> 14-methyl-3-hydroxy-pentadecanoyl-ACP in the cytosol. 14-methyl-3-oxo-pentadecanoyl-ACP:NADP+ oxidoreductase (EC 1.1.1.0), encoded by AAA028I14_CDS_1150.
- fa11 => fa11coa in the cytosol. FACOAL170(ISO) (EC 6.2.1.3), encoded by AAA028I14_CDS_1279.
- fa11coa + 1-isoheptadecanoyl-sn-glycerol 3-phosphate => 1,2-diisoheptadecanoyl-sn-glycerol 3-phosphate in the cytosol. isoheptadecanoyl-1-acylglycerol-3-phosphate O-acyltransferase (EC 2.3.1.51), encoded by AAA028I14_CDS_1258 or AAA028I14_CDS_1274 or AAA028I14_CDS_1368.
- Citrate <=> Isocitrate in the cytosol. citrate hydro-lyase (EC 4.2.1.3), encoded by unknown genes and AAA028I14_CDS_1292.
- 9-methyl-trans-dec-2-enoyl-ACP => 9-methyl-decanoyl-ACP in the cytosol. 9-methyl-trans-dec-2-enoyl-ACP:NAD+ oxidoreductase (A-specific) (EC 1.3.1.0), encoded by AAA028I14_CDS_1151.
- Malonyl-acyl-carrierprotein- + 9-methyl-decanoyl-ACP => ACP + 11-methyl-3-oxo-dodecanoyl-ACP in the cytosol. 9-methyl-decanoyl-ACP:malonyl-[acyl-carrier-protein] C-acyltransferase (decarboxylating) (EC 2.3.1.0), encoded by unknown gene and AAA028I14_CDS_872.
- 11-methyl-3-oxo-dodecanoyl-ACP <=> 11-methyl-3-hydroxy-dodecanoyl-ACP in the cytosol. 11-methyl-3-oxo-dodecanoyl-ACP:NADP+ oxidoreductase (EC 1.1.1.0), encoded by AAA028I14_CDS_1150.
- 24 UDP-glucose + Myristoyllipoteichoic acid (n=24), linked, unsubstituted <=> 24 UDP + Myristoyllipoteichoic acid (n=24), linked, glucose substituted in the cytosol. myristoyl-lipoteichoic acid synthesis (n=24), linked, glucose substituted (EC 2.4.1.52), encoded by AAA028I14_CDS_477.
- 4-methyl-trans-pent-2-enoyl-ACP => 4-methyl-pentanoyl-ACP in the cytosol. 4-methyl-trans-pent-2-enoyl-ACP:NAD+ oxidoreductase (A-specific) (EC 1.3.1.0), encoded by AAA028I14_CDS_1151.
- Malonyl-acyl-carrierprotein- + 4-methyl-pentanoyl-ACP => ACP + 6-methyl-3-oxo-heptanoyl-ACP in the cytosol. 4-methyl-pentanoyl-ACP:malonyl-[acyl-carrier-protein] C-acyltransferase (decarboxylating) (EC 2.3.1.0), encoded by unknown gene and AAA028I14_CDS_872.
- 6-methyl-3-oxo-heptanoyl-ACP <=> 6-methyl-3-hydroxy-heptanoyl-ACP in the cytosol. 6-methyl-3-oxo-heptanoyl-ACP:NADP+ oxidoreductase (EC 1.1.1.0), encoded by AAA028I14_CDS_1150.
- fa1 => fa1coa in the cytosol. FACOAL140(ISO) (EC 6.2.1.3), encoded by AAA028I14_CDS_1279.
- fa1coa + 1-isotetradecanoyl-sn-glycerol 3-phosphate => 1,2-diisotetradecanoyl-sn-glycerol 3-phosphate in the cytosol. isotetradecanoyl-1-acylglycerol-3-phosphate O-acyltransferase (EC 2.3.1.51), encoded by AAA028I14_CDS_1258 or AAA028I14_CDS_1274 or AAA028I14_CDS_1368.
- 6-methyl-trans-hept-2-enoyl-ACP => 6-methyl-heptanoyl-ACP in the cytosol. 6-methyl-trans-hept-2-enoyl-ACP:NAD+ oxidoreductase (A-specific) (EC 1.3.1.0), encoded by AAA028I14_CDS_1151.
- Malonyl-acyl-carrierprotein- + 6-methyl-heptanoyl-ACP => ACP + 8-methyl-3-oxo-nonanoyl-ACP in the cytosol. 6-methyl-heptanoyl-ACP:malonyl-[acyl-carrier-protein] C-acyltransferase (decarboxylating) (EC 2.3.1.0), encoded by unknown gene and AAA028I14_CDS_872.
- 8-methyl-3-oxo-nonanoyl-ACP <=> 8-methyl-3-hydroxy-nonanoyl-ACP in the cytosol. 8-methyl-3-oxo-nonanoyl-ACP:NADP+ oxidoreductase (EC 1.1.1.0), encoded by AAA028I14_CDS_1150.
- 8-methyl-trans-dec-2-enoyl-ACP => 8-methyl-decanoyl-ACP in the cytosol. 8-methyl-trans-dec-2-enoyl-ACP:NAD+ oxidoreductase (A-specific) (EC 1.3.1.0), encoded by AAA028I14_CDS_1151.
- Malonyl-acyl-carrierprotein- + 8-methyl-decanoyl-ACP => ACP + 10-methyl-3-oxo-dodecanoyl-ACP in the cytosol. 8-methyl-decanoyl-ACP:malonyl-[acyl-carrier-protein] C-acyltransferase (decarboxylating) (EC 2.3.1.0), encoded by unknown gene and AAA028I14_CDS_872.
- 10-methyl-3-oxo-dodecanoyl-ACP <=> 10-methyl-3-hydroxy-dodecanoyl-ACP in the cytosol. 10-methyl-3-oxo-dodecanoyl-ACP:NADP+ oxidoreductase (EC 1.1.1.0), encoded by AAA028I14_CDS_1150.
- 24 UDP-glucose + Stearoyllipoteichoic acid (n=24), linked, unsubstituted <=> 24 UDP + Stearoyllipoteichoic acid (n=24), linked, glucose substituted in the cytosol. stearoyl-lipoteichoic acid synthesis (n=24), linked, glucose substituted (EC 2.4.1.52), encoded by AAA028I14_CDS_477.
- fa4 => fa4coa in the cytosol. FACOAL150(anteiso) (EC 6.2.1.3), encoded by AAA028I14_CDS_1279.
- fa4coa + 1-anteisopentadecanoyl-sn-glycerol 3-phosphate => 1,2-dianteisopentadecanoyl-sn-glycerol 3-phosphate in the cytosol. anteisopentadecanoyl-1-acylglycerol-3-phosphate O-acyltransferase (EC 2.3.1.51), encoded by AAA028I14_CDS_1258 or AAA028I14_CDS_1274 or AAA028I14_CDS_1368.
- 24 UDP-N-acetylglucosamine + Palmitoyllipoteichoic acid (n=24), linked, unsubstituted <=> 24 UDP + Palmitoyllipoteichoic acid (n=24), linked, N-acetyl-D-glucosamine in the cytosol. palmitoyl-lipoteichoic acid synthesis (n=24), linked, N-acetylglucosamine substituted (EC 2.7.8.-), encoded by AAA028I14_CDS_938.
- Hexadecenoyl-ACP + 1-hexadec-9-enoyl-sn-glycerol 3-phosphate => ACP + 1,2-dihexadec-9-enoyl-sn-glycerol 3-phosphate in the cytosol. 1-hexadec-7-enoyl-sn-glycerol 3-phosphate O-acyltransferase (n-C16:1) (EC 2.3.1.51), encoded by AAA028I14_CDS_1258 or AAA028I14_CDS_1274 or AAA028I14_CDS_1368.
- 24 UDP-N-acetylglucosamine + Isotetradecanoyllipoteichoic acid (n=24), linked, unsubstituted <=> 24 UDP + Isotetradecanoyllipoteichoic acid (n=24), linked, N-acetyl-D-glucosamine in the cytosol. isotetradecanoyl-lipoteichoic acid synthesis (n=24), linked, N-acetylglucosamine substituted (EC 2.7.8.-), encoded by AAA028I14_CDS_938.
- Inositol 1-phosphate <=> D-glucose-6-phosphate in the cytosol. 1L-myo-Inositol-1-phosphate lyase (isomerizing), encoded by AAA028I14_CDS_1269.
- D-glucose-6-phosphate <=> D-fructose-6-phosphate in the cytosol. D-Glucose-6-phosphate ketol-isomerase (EC 5.3.1.9), encoded by AAA028I14_CDS_1135.
- fa12 => fa12coa in the cytosol. FACOAL170(anteiso) (EC 6.2.1.3), encoded by AAA028I14_CDS_1279.
- fa12coa + 1-anteisoheptadecanoyl-sn-glycerol 3-phosphate => 1,2-dianteisoheptadecanoyl-sn-glycerol 3-phosphate in the cytosol. anteisoheptadecanoyl-1-acylglycerol-3-phosphate O-acyltransferase (EC 2.3.1.51), encoded by AAA028I14_CDS_1258 or AAA028I14_CDS_1274 or AAA028I14_CDS_1368.
- 5-methyl-trans-hex-2-enoyl-ACP => 5-methyl-hexanoyl-ACP in the cytosol. 5-methyl-trans-hex-2-enoyl-ACP:NAD+ oxidoreductase (A-specific) (EC 1.3.1.0), encoded by AAA028I14_CDS_1151.
- Malonyl-acyl-carrierprotein- + 5-methyl-hexanoyl-ACP => ACP + 7-methyl-3-oxo-octanoyl-ACP in the cytosol. 5-methyl-hexanoyl-ACP:malonyl-[acyl-carrier-protein] C-acyltransferase (decarboxylating) (EC 2.3.1.0), encoded by unknown gene and AAA028I14_CDS_872.
- 7-methyl-3-oxo-octanoyl-ACP <=> 7-methyl-3-hydroxy-octanoyl-ACP in the cytosol. 7-methyl-3-oxo-octanoyl-ACP:NADP+ oxidoreductase (EC 1.1.1.0), encoded by AAA028I14_CDS_1150.
- Octadecanoyl-ACP + 1-octadecanoyl-sn-glycerol 3-phosphate => ACP + 1,2-dioctadecanoyl-sn-glycerol 3-phosphate in the cytosol. 1-octadecanoyl-sn-glycerol 3-phosphate O-acyltransferase (n-C18:0) (EC 2.3.1.51), encoded by AAA028I14_CDS_1258 or AAA028I14_CDS_1274 or AAA028I14_CDS_1368.
- 24 UDP-N-acetylglucosamine + Isoheptadecanoyllipoteichoic acid (n=24), linked, unsubstituted <=> 24 UDP + Isoheptadecanoyllipoteichoic acid (n=24), linked, N-acetyl-D-glucosamine in the cytosol. isoheptadecanoyl-lipoteichoic acid synthesis (n=24), linked, N-acetylglucosamine substituted (EC 2.7.8.-), encoded by AAA028I14_CDS_938.
- 11-methyl-trans-dodec-2-enoyl-ACP => 11-methyl-dodecanoyl-ACP in the cytosol. 11-methyl-trans-dodec-2-enoyl-ACP:NAD+ oxidoreductase (A-specific) (EC 1.3.1.0), encoded by AAA028I14_CDS_1151.
- Malonyl-acyl-carrierprotein- + 11-methyl-dodecanoyl-ACP => ACP + 13-methyl-3-oxo-tetra-decanoyl-ACP in the cytosol. 11-methyl-dodecanoyl-ACP:malonyl-[acyl-carrier-protein] C-acyltransferase (decarboxylating) (EC 2.3.1.0), encoded by unknown gene and AAA028I14_CDS_872.
- 13-methyl-3-oxo-tetra-decanoyl-ACP <=> 13-methyl-3-hydroxy-tetra-decanoyl-ACP in the cytosol. 13-methyl-3-oxo-tetra-decanoyl-ACP:NADP+ oxidoreductase (EC 1.1.1.0), encoded by AAA028I14_CDS_1150.
- Undecaprenyl-diphospho-N-acetylmuramoyl-(N-acetylglucosamine)-L-alanyl-D-glutamyl-L-lysyl-D-alanyl-D-alanine => Undecaprenyl-diphospho-N-acetylmuramoyl-(N-acetylglucosamine)-L-alanyl-D-glutaminyl-L-lysyl-D-alanyl-D-alanine in the cytosol. Undecaprenyl-diphospho-N-acetylmuramoyl-(N-acetylglucosamine)- (EC 6.3.1.2), encoded by AAA028I14_CDS_1261 or AAA028I14_CDS_837.
- 3-Hydroxyisobutyrate <=> 3-Oxo-2-methylpropanoate in the cytosol. 3-Hydroxy-2-methylpropanoate:NAD+ oxidoreductase (EC 1.1.1.31), encoded by AAA028I14_CDS_1290.
- 3-Oxo-2-methylpropanoate <=> Propionyl-CoA in the cytosol. 2-Methyl-3-oxopropanoate:NAD+ oxidoreductase (CoA-propanoylating) (EC 1.2.1.27), encoded by AAA028I14_CDS_1164.
- gly-pro-L => Glycine + L-Proline in the cytosol. aminopeptidase, encoded by AAA028I14_CDS_1249.
- Ala-Leu => L-Alanine + L-Leucine in the cytosol. aminopeptidase (EC 3.4.13.18), encoded by AAA028I14_CDS_1249.
- 8-methyl-trans-non-2-enoyl-ACP => 8-methyl-nonanoyl-ACP in the cytosol. 8-methyl-trans-non-2-enoyl-ACP:NAD+ oxidoreductase (A-specific) (EC 1.3.1.0), encoded by AAA028I14_CDS_1151.
- Malonyl-acyl-carrierprotein- + 8-methyl-nonanoyl-ACP => ACP + 10-methyl-3-oxo-undecanoyl-ACP in the cytosol. 8-methyl-nonanoyl-ACP:malonyl-[acyl-carrier-protein] C-acyltransferase (decarboxylating) (EC 2.3.1.0), encoded by unknown gene and AAA028I14_CDS_872.
- 10-methyl-3-oxo-undecanoyl-ACP <=> 10-methyl-3-hydroxy-undecanoyl-ACP in the cytosol. 10-methyl-3-oxo-undecanoyl-ACP:NADP+ oxidoreductase (EC 1.1.1.0), encoded by AAA028I14_CDS_1150.
- 14-methyl-trans-hexa-dec-2-enoyl-ACP => 14-methyl-hexa-decanoyl-ACP in the cytosol. 14-methyl-trans-hexa-dec-2-enoyl-ACP:NAD+ oxidoreductase (A-specific) (EC 1.3.1.0), encoded by AAA028I14_CDS_1151.
- Tetradecenoyl-ACP + 1-tetradec-7-enoyl-sn-glycerol 3-phosphate => ACP + 1,2-ditetradec-7-enoyl-sn-glycerol 3-phosphate in the cytosol. 1-tetradec-7-enoyl-sn-glycerol 3-phosphate O-acyltransferase (n-C14:1) (EC 2.3.1.51), encoded by AAA028I14_CDS_1258 or AAA028I14_CDS_1274 or AAA028I14_CDS_1368.
- octadecenoate => Octadecenoyl-CoA in the cytosol. fatty-acid--CoA ligase (octadecenoate), encoded by AAA028I14_CDS_1279.
- Malonyl-acyl-carrierprotein- + isobutyryl-ACP => ACP + 4-methyl-3-oxo-pentanoyl-ACP in the cytosol. 2-methylpropionyl-ACP:malonyl-[acyl-carrier-protein] C-acyltransferase (decarboxylating) (EC 2.3.1.0), encoded by unknown gene and AAA028I14_CDS_872.
- 4-methyl-3-oxo-pentanoyl-ACP <=> 4-methyl-3-hydroxy-pentanoyl-ACP in the cytosol. 4-methyl-3-oxo-pentanoyl-ACP:NADP+ oxidoreductase (EC 1.1.1.0), encoded by AAA028I14_CDS_1150.
- 24 UDP-N-acetylglucosamine + Anteisopentadecanoyllipoteichoic acid (n=24), linked, unsubstituted <=> 24 UDP + Anteisopentadecanoyllipoteichoic acid (n=24), linked, N-acetyl-D-glucosamine in the cytosol. anteisopentadecanoyl-lipoteichoic acid synthesis (n=24), linked, N-acetylglucosamine substituted (EC 2.7.8.-), encoded by AAA028I14_CDS_938.
- Fumarate + 2-Demethylmenaquinol 8 <=> Succinate + 2-Demethylmenaquinone 8 in the cytosol. fumarate reductase (EC 1.3.99.1), encoded by (AAA028I14_CDS_1014 and AAA028I14_CDS_1015) or AAA028I14_CDS_1015.
- Fumarate + Menaquinol 8 <=> Succinate + Menaquinone 8 in the cytosol. fumarate reductase (EC 1.3.99.1), encoded by (AAA028I14_CDS_1014 and AAA028I14_CDS_1015) or AAA028I14_CDS_1015.
- S-Dihydroorotate + Menaquinone 8 => Orotate + Menaquinol 8 in the cytosol. dihydroorotic acid (menaquinone-8) (EC 1.3.3.1), encoded by AAA028I14_CDS_1183 and AAA028I14_CDS_1182.
- Menaquinol 8 => Menaquinone 8 in the cytosol. cytochrome oxidase bd (menaquinol-8: 2 protons), encoded by AAA028I14_CDS_1362 or AAA028I14_CDS_1361 or AAA028I14_CDS_1235 or AAA028I14_CDS_1234.
- 14-methyl-trans-pentadec-2-enoyl-ACP => 14-methyl-pentadecanoyl-ACP in the cytosol. 14-methyl-trans-pentadec-2-enoyl-ACP:NAD+ oxidoreductase (A-specific) (EC 1.3.1.0), encoded by AAA028I14_CDS_1151.
- Myristoyl-ACP + 1-tetradecanoyl-sn-glycerol 3-phosphate => ACP + 1,2-ditetradecanoyl-sn-glycerol 3-phosphate in the cytosol. 1-tetradecanoyl-sn-glycerol 3-phosphate O-acyltransferase (n-C14:0) (EC 2.3.1.51), encoded by AAA028I14_CDS_1258 or AAA028I14_CDS_1274 or AAA028I14_CDS_1368.
- hexadecenoate => Hexadecenoyl-CoA in the cytosol. fatty-acid--CoA ligase (hexadecenoate), peroxisomal, encoded by AAA028I14_CDS_1279.
- 24 UDP-glucose + Isoheptadecanoyllipoteichoic acid (n=24), linked, unsubstituted <=> 24 UDP + Isoheptadecanoyllipoteichoic acid (n=24), linked, glucose substituted in the cytosol. isoheptadecanoyl-lipoteichoic acid synthesis (n=24), linked, glucose substituted (EC 2.4.1.52), encoded by AAA028I14_CDS_477.
- Malonyl-acyl-carrierprotein- + isovaleryl-ACP => ACP + 5-methyl-3-oxo-hexanoyl-ACP in the cytosol. 3-methylbutanoyl-ACP:malonyl-[acyl-carrier-protein] C-acyltransferase (decarboxylating) (EC 2.3.1.0), encoded by unknown gene and AAA028I14_CDS_872.
- 5-methyl-3-oxo-hexanoyl-ACP <=> 5-methyl-3-hydroxy-hexanoyl-ACP in the cytosol. 5-methyl-3-oxo-hexanoyl-ACP:NADP+ oxidoreductase (EC 1.1.1.0), encoded by AAA028I14_CDS_1150.
- strcoa + 1-octadecanoyl-sn-glycerol 3-phosphate => 1,2-dioctadecanoyl-sn-glycerol 3-phosphate in the cytosol. stearoyl-1-acylglycerol-3-phosphate O-acyltransferase (EC 2.3.1.51), encoded by AAA028I14_CDS_1258 or AAA028I14_CDS_1274 or AAA028I14_CDS_1368.
- 24 UDP-N-acetylglucosamine + Isopentadecanoyllipoteichoic acid (n=24), linked, unsubstituted <=> 24 UDP + Isopentadecanoyllipoteichoic acid (n=24), linked, N-acetyl-D-glucosamine in the cytosol. isopentadecanoyl-lipoteichoic acid synthesis (n=24), linked, N-acetylglucosamine substituted (EC 2.7.8.-), encoded by AAA028I14_CDS_938.
- 2-Oxobutyrate + 2-Hydroxyethyl-ThPP <=> TPP + 2-Aceto-2-hydroxybutanoate in the cytosol. (S)-2-Aceto-2-hydroxybutanoate pyruvate-lyase (carboxylating) (EC 2.2.1.6), encoded by AAA028I14_CDS_953 and unknown gene.
- TPP + ALCTT <=> Pyruvate + 2-Hydroxyethyl-ThPP in the cytosol. 2-Acetolactate pyruvate-lyase (carboxylating) (EC 2.2.1.6), encoded by AAA028I14_CDS_953 and unknown gene.